One subsystem of AGORA2 Enterococcus faecalis TX4244, a genome-scale metabolic model of Enterococcus faecalis TX4244, version 2.01: 21 reactions and 32 genes.

1. ATP:erythritol 4-phosphotransferase
   ATP + Erythritol ⇌ ADP + D-Erythritol 4-phosphate  (cytosol)
   Genes: WP_002357138.1 or HMPREF9497_RS12235

2. Fructose-2, 6-Bisphosphate 2-Phosphatase, EC 3.1.3.46
   beta-D-fructofuranose 2,6-bisphosphate(4-) + H2O → D-Fructose 6-phosphate + phosphate  (cytosol)
   Genes: WP_002394049.1 or HMPREF9497_RS03540

3. ADP:D-fructose-6-phosphate 1-phosphotransferase
   ADP + D-Fructose 6-phosphate ⇌ AMP + D-Fructose 1,6-bisphosphate + H+  (cytosol)
   Genes: HMPREF9497_RS04735 or WP_033624759.1

4. ITP:D-fructose-6-phosphate 1-phosphotransferase
   D-Fructose 6-phosphate + ITP(3-) ⇌ D-Fructose 1,6-bisphosphate + H+ + IDP(3-)  (cytosol)
   Genes: HMPREF9497_RS13520

5. mannitol-1-phosphate 5-dehydrogenase, EC 1.1.1.17
   D-Mannitol 1-phosphate + NAD+ ⇌ D-Fructose 6-phosphate + H+ + NADH  (cytosol)
   Genes: (HMPREF9497_RS14400 or WP_002355280.1) or (WP_002355280.1 or HMPREF9497_RS14400)

6. Mannose-6-Phosphate Isomerase, EC 5.3.1.8
   D-Mannose 6-phosphate ⇌ D-Fructose 6-phosphate  (cytosol)
   Genes: HMPREF9497_RS05285 or WP_002356580.1

7. sorbitol-6-phosphate dehydrogenase, EC 1.1.1.140
   NAD+ + D-Sorbitol 6-phosphate ⇌ D-Fructose 6-phosphate + H+ + NADH  (cytosol)
   Genes: (WP_002355987.1 or HMPREF9497_RS07185) or (WP_002355987.1 or HMPREF9497_RS07185)

8. UTP:D-Fructose-6-Phosphate 1-Phosphotransferase
   D-Fructose 6-phosphate + UTP → D-Fructose 1,6-bisphosphate + H+ + UDP  (cytosol)
   Genes: HMPREF9497_RS13520

9. Fucokinase, EC 2.7.1.52
   ATP + L-fucose → ADP + L-Fucose 1-phosphate + H+  (cytosol)
   Genes: WP_002358692.1 or HMPREF9497_RS13750 or HMPREF9497_RS13625 or WP_002355534.1

10. Hexokinase (D-Mannose:ATP), EC 2.7.1.1, 2.7.1.7
   ATP + D-Mannose → ADP + H+ + D-Mannose 6-phosphate  (cytosol)

11. Phosphomannomutase, EC 5.4.2.8
   D-Mannose 1-phosphate ⇌ D-Mannose 6-phosphate  (cytosol)
   Genes: HMPREF9497_RS15305

12. L-rhamnose isomerase, EC 5.3.1.14
   L-Rhamnose ⇌ L-Rhamnulose  (cytosol)
   Genes: (WP_002394672.1 or HMPREF9497_RS14300) or (WP_002394672.1 or HMPREF9497_RS14300)

13. rhamnulokinase, EC 2.7.1.5
   ATP + L-Rhamnulose → ADP + H+ + L-Rhamnulose 1-phosphate  (cytosol)
   Genes: WP_002381192.1 or HMPREF9497_RS14305

14. Rhamnulose-1-phosphate aldolase, EC 4.1.2.19
   L-Rhamnulose 1-phosphate ⇌ Dihydroxyacetone phosphate + (S)-lactaldehyde  (cytosol)
   Genes: WP_002363003.1 or HMPREF9497_RS14295

15. D-Fructose 1-Phosphate D-Glyceraldehyde-3-Phosphate-Lyase, EC 4.1.2.13
   D-Fructose 1-phosphate ⇌ Dihydroxyacetone phosphate + D-Glyceraldehyde  (cytosol)
   Genes: HMPREF9497_RS06830

16. Triokinase, EC 2.7.1.28
   ATP + D-Glyceraldehyde → ADP + Glyceraldehyde 3-phosphate + H+  (cytosol)
   Genes: WP_025187733.1 or HMPREF9497_RS05540

17. salicylaldehyde:NAD+ oxidoreductase
   H2O + NAD+ + Salicylaldehyde ⇌ 2 H+ + NADH + Salicylic acid, o-Hydroxybenzoic acid  (cytosol)
   Genes: WP_002381968.1 or HMPREF9497_RS09020

18. xylose isomerase, EC 5.3.1.5
   D-glucose ⇌ D-Fructose  (cytosol)
   Genes: WP_002357685.1 or HMPREF9497_RS10265

19. Hexokinase (D-Fructose:ATP), EC 2.7.1.1, 2.7.1.4
   ATP + D-Fructose → ADP + D-Fructose 6-phosphate + H+  (cytosol)

20. Ketohexokinase, EC 2.7.1.3
   ATP + D-Fructose → ADP + D-Fructose 1-phosphate + H+  (cytosol)
   Genes: HMPREF9497_RS13075

21. UTP:D-Tagatose 6-phosphate 1-phosphotransferase
   D-Tagatose 6-phosphate + UTP ⇌ H+ + D-Tagatose 1,6-biphosphate + UDP  (cytosol)
   Genes: HMPREF9497_RS13520

Genes: HMPREF9497_RS04735, WP_033624759.1, WP_002357138.1, HMPREF9497_RS12235, HMPREF9497_RS06830, WP_002394049.1, HMPREF9497_RS03540, WP_002358692.1, HMPREF9497_RS13750, HMPREF9497_RS13625, WP_002355534.1, HMPREF9497_RS13520, HMPREF9497_RS13075, HMPREF9497_RS14400, WP_002355280.1, HMPREF9497_RS05285, WP_002356580.1, HMPREF9497_RS15305, WP_002394672.1, HMPREF9497_RS14300, WP_002381192.1, HMPREF9497_RS14305, WP_002363003.1, HMPREF9497_RS14295, WP_002355987.1, HMPREF9497_RS07185, WP_002381968.1, HMPREF9497_RS09020, WP_025187733.1, HMPREF9497_RS05540, WP_002357685.1, HMPREF9497_RS10265

Subsystem: Fructose and mannose metabolism